avenanthramide biosynthesis in an organism or community that the file does not name
Subsystem of filtered-Reactions.tbl (DriesClose/Validation-PaRMMoSaHN), a genome-scale metabolic model of an organism or community that the file does not name. It holds 3 reactions and 1 gene.

- S-Adenosyl-L-methionine + Caffeoyl-CoA <=> H+ + S-Adenosyl-homocysteine + Feruloyl-CoA in the cytosol. S-Adenosyl-L-methionine:caffeoyl-CoA 3-O-methyltransferase (EC 2.1.1.104), encoded by KDHFCO_09870. KEGG R01942; MetaNetX MNXR107243.
- S-Adenosyl-L-methionine + 5-Hydroxyferuloyl-CoA <=> 2 H+ + S-Adenosyl-homocysteine + Sinapoyl-CoA in the cytosol. S-adenosyl-L-methionine:caffeoyl-CoA 3-O-methyltransferase (EC 2.1.1.104), encoded by KDHFCO_09870. KEGG R06578; MetaNetX MNXR110365.
- ATP + CoA + Ferulate => PPi + H+ + AMP + Feruloyl-CoA in the cytosol. Ferulate:CoA ligase (AMP-forming) (EC 6.2.1.34), no gene assigned. KEGG R02194; MetaNetX MNXR99582.